Reactions with no subsystem in an organism or community that the file does not name
Subsystem of SB2B_base (Unsaif/metabolic_modelling_advancements), a genome-scale metabolic model of an organism or community that the file does not name. It holds 16 reactions and 13 genes.

reaction | equation | compartment | EC | gene rule | PMID
Oxygen Independent coproporphyrinogen-III oxidase | 2 S-Adenosyl-L-methionine + Coproporphyrinogen III + 2 NADPH + 2 Ferredoxin (oxidized form 4:2) -> 2 CO2 + 2 5'-Deoxyadenosine + 2 H+ + 2 L-Methionine + 2 NADP+ + Protoporphyrinogen IX + 2 Ferredoxin (reduced form 4:2) | cytosol | - | WP_011758975.1 | -
Biomass reaction | 0.000215957 10-Formyltetrahydrofolate + 0.497466 L-Alanine + 0.000215957 S-Adenosyl-L-methionine + 0.286451 L-Arginine + 0.233442 L-Asparagine + 0.233442 L-Aspartate + 52.4155 ATP + 0.00504062 Calcium + 0.00504062 Chloride + 0.000557809 CoA + 9.68419e-05 Co2+ + 0.129292 CTP + 0.000686609 Cu2+ + 0.0886878 L-Cysteine + 0.0253397 DATP + 0.0261638 DCTP + 0.0261638 DGTP + 0.0253397 DTTP + 0.000215957 FAD + 0.00650293 Fe2+ + 0.00756142 Fe3+ + 0.254849 L-Glutamine + 0.254849 L-Glutamate + 0.59329 Glycine + 0.208303 GTP + 47.0666 H2O + 0.0917461 L-Histidine + 0.281354 L-Isoleucine + 0.189029 Potassium + 0.436303 L-Leucine + 0.332324 L-Lysine + 0.148832 L-Methionine + 0.00840103 Magnesium + 0.000215957 5,10-Methylenetetrahydrofolate + 0.000669178 Mn2+ + 9.68419e-05 Menaquinol 8 + 0.00177318 NAD+ + 0.000432883 NADP+ + 0.179414 L-Phenylalanine + 0.214074 L-Proline + 0.000215957 Pyridoxal 5'-phosphate + 0.000215957 Riboflavin + 0.208977 L-Serine + 0.004201 Sulfate + 0.000215957 5,6,7,8-Tetrahydrofolate + 0.000215957 Thiamine diphosphate + 0.245675 L-Threonine + 0.0550478 L-Tryptophan + 0.133541 L-Tyrosine + 0.0968419 Undecaprenyl-diphospho-N-acetylmuramoyl-(N-acetylglucosamine)-L-ala-D-glu-meso-2,6-diaminopimeloyl-D-ala-D-ala + 0.139553 UTP + 0.409798 L-Valine + 0.000330231 Zinc -> 52.2462 ADP + 52.2462 H+ + 52.242 Phosphate + 0.749462 Diphosphate | cytosol | - | - | -
3 hydroxyacyl CoA dehydratase  3 hydroxydodecanoyl CoA | (S)-3-Hydroxydodecanoyl-CoA <-> H2O + Trans Dodec 2 enoyl CoA | cytosol | - | WP_011759493.1 | -
Flavodoxin reductase (NADPH) | H+ + NADPH + Flavodoxin (oxidized) - obsolete -> NADP+ + Flavodoxin (reduced) - obsolete | cytosol | 1.19.1.1, 1.19.1. | WP_011759815.1 and WP_041409670.1 | -
Glutaredoxin reductase | Glutaredoxin (oxidized) + 2 Reduced glutathione -> Glutaredoxin (reduced) + Oxidized glutathione | cytosol | 1.8.4.2 | WP_011760032.1 or WP_011760194.1 or WP_041409858.1 | -
SCYSSL | 2 Reduced glutathione + S-Sulfo-L-cysteine <-> L-Cysteine + Oxidized glutathione + H+ + Sulfite | cytosol | - | - | -
Glutathione peroxidase | Oxidized glutathione + 2 H2O <-> 2 Reduced glutathione + Hydrogen peroxide | extracellular space | - | WP_011759196.1 | -
Acetohydroxy acid isomeroreductase | (S)-2-Acetolactate + H+ + NADPH -> (R)-2,3-Dihydroxy-3-methylbutanoate + NADP+ | cytosol | 1.1.1.86 | WP_011761389.1 | -
3-ketoacyl-CoA thiolase | 3-Oxohexanoyl-CoA + CoA -> Acetyl-CoA + Butanoyl-CoA | cytosol | 2.3.1.9 | WP_011758154.1 or WP_011759490.1 or WP_011760281.1 | -
Hydroxymethylglutaryl CoA synthase (ir) | Acetoacetyl-CoA + Acetyl-CoA + H2O -> CoA + H+ + Hydroxymethylglutaryl CoA | cytosol | 2.3.3.10 | - | -
3-ketoacyl-CoA thiolase | 3-Oxooctanoyl-CoA + CoA -> Acetyl-CoA + Hexanoyl-CoA (n-C6:0CoA) | cytosol | 2.3.1.9 | WP_011758154.1 or WP_011760281.1 | -
3-ketoacyl-CoA thiolase | 3-Oxodecanoyl-CoA + CoA -> Acetyl-CoA + Octanoyl-CoA (n-C8:0CoA) | cytosol | 2.3.1.9 | WP_011758154.1 or WP_011760281.1 | -
3-ketoacyl-CoA thiolase | 3-Oxododecanoyl-CoA + CoA -> Acetyl-CoA + Decanoyl-CoA (n-C10:0CoA) | cytosol | 2.3.1.9 | WP_011758154.1 or WP_011760281.1 | -
3-ketoacyl-CoA thiolase | 3-Oxotetradecanoyl-CoA + CoA -> Acetyl-CoA + Dodecanoyl-CoA (n-C12:0CoA) | cytosol | 2.3.1.9 | WP_011758154.1 or WP_011760281.1 | -
3-ketoacyl-CoA thiolase | 3-Oxohexadecanoyl-CoA + CoA -> Acetyl-CoA + Tetradecanoyl-CoA (n-C14:0CoA) | cytosol | 2.3.1.9 | WP_011758154.1 or WP_011760281.1 | -
Succinyldiaminopimelate transaminase | L-Glutamate + N-Succinyl-2-L-amino-6-oxoheptanedioate -> 2-Oxoglutarate + N-Succinyl-LL-2,6-diaminoheptanedioate | cytosol | 2.6.1.17 | WP_011759743.1 | -